One subsystem of AGORA2 Enterobacter hormaechei YT2, a genome-scale metabolic model of Enterobacter hormaechei YT2, version 2.01: 14 reactions and 15 genes.

1. 4-amino-5-hydroxymethyl-2-methylpyrimidine synthetase
   5-amino-1-(5-phospho-D-ribosyl)imidazole + H2O => 4-Amino-5-hydroxymethyl-2-methylpyrimidine + glycolaldehyde + 0.5 O2 + phosphate  (cytosol)
   Genes: g.25881.CDS.2838
   MetaNetX MNXR80464

2. hydroxymethylpyrimidine kinase (ATP), EC 2.7.1.49
   4-Amino-5-hydroxymethyl-2-methylpyrimidine + ATP => 4-Amino-2-methyl-5-phosphomethylpyrimidine + ADP + H+  (cytosol)
   Genes: 1259823.3.peg.911
   MetaNetX MNXR2985

3. phosphomethylpyrimidine kinase, EC 2.7.4.7
   4-Amino-2-methyl-5-phosphomethylpyrimidine + ATP => 2-Methyl-4-amino-5-hydroxymethylpyrimidine diphosphate + ADP  (cytosol)
   Genes: 1259823.3.911_18.peg
   MetaNetX MNXR69768

4. thiamine-phosphate diphosphorylase, EC 2.5.1.3
   2-Methyl-4-amino-5-hydroxymethylpyrimidine diphosphate + 4-Methyl-5-(2-phosphoethyl)-thiazole + H+ => Diphosphate + Thiamin monophosphate  (cytosol)
   Genes: 1259823.3.peg.2666
   MetaNetX MNXR55960

5. thiamine-phosphate kinase, EC 2.7.4.16
   ATP + Thiamin monophosphate => ADP + Thiamine diphosphate  (cytosol)
   Genes: g.25881.CDS.2400

6. Thiamine-phosphate diphosphorylase
   2-Methyl-4-amino-5-hydroxymethylpyrimidine diphosphate + 4-Methyl-5-[2-(phosphonooxy)ethyl]-1,3-thiazole-2-carboxylate + 2 H+ <=> CO2 + Diphosphate + Thiamin monophosphate  (cytosol)
   Genes: 1259823.3.2666_5.peg

7. 4-amino-2-methyl-5-phosphomethylpyrimidine synthetase
   5-amino-1-(5-phospho-D-ribosyl)imidazole + H2O + NAD+ => 4-Amino-2-methyl-5-phosphomethylpyrimidine + 2 Formate + 3 H+ + NADH  (cytosol)
   Genes: 1259823.3.peg.2665
   MetaNetX MNXR68362

8. 4-amino-2-methyl-5-phosphomethylpyrimidine synthetase
   5-amino-1-(5-phospho-D-ribosyl)imidazole + S-Adenosyl-L-methionine => 4-Amino-2-methyl-5-phosphomethylpyrimidine + carbon monoxide + 5-Deoxyadenosine + Formate + 2 H+ + L-methionine  (cytosol)
   Genes: 1259823.3.2665_16.peg

9. tRNA uracil 4-sulfurtransferase
   Adenylyl-[ThiS protein] + S-sulfanylcysteine-[IscS protein] + NADPH <=> AMP + HS-[IscS protein] + NADP+ + Thiocarboxy-[ThiS protein]  (cytosol)
   Genes: 1259823.3.1958_20.peg

10. Thiazole synthase
   1-deoxy-D-xylulose 5-phosphate + Iminoglycine + Thiocarboxy-[ThiS protein] <=> 2-[(2R,5Z)-2-Carboxy-4-methylthiazol-5(2H)-ylidene]ethyl phosphate + 2 H2O + H+ + [ThiS protein]  (cytosol)
   Genes: 1259823.3.2669.peg

11. thiazole phosphate synthesis
   ATP + L-cysteine + 1-deoxy-D-xylulose 5-phosphate + L-tyrosine => 4-Hydroxy-benzyl alcohol + 4-Methyl-5-(2-phosphoethyl)-thiazole + L-alanine + AMP + CO2 + H2O + H+ + Diphosphate  (cytosol)
   Genes: 1259823.3.peg.2669
   MetaNetX MNXR69971

12. thiamine kinase, EC 2.7.1.89
   ATP + Thiamin => ADP + H+ + Thiamin monophosphate  (cytosol)
   Genes: g.25881.CDS.3328

13. thiaminase, EC 3.5.99.2
   H2O + Thiamin => 4-Amino-5-hydroxymethyl-2-methylpyrimidine + 4-Methyl-5-(2-hydroxyethyl)-thiazole + H+  (cytosol)
   Genes: g.25881.CDS.2310 or g.25881.CDS.3956
   MetaNetX MNXR5106

14. hydroxyethylthiazole kinase, EC 2.7.1.50
   4-Methyl-5-(2-hydroxyethyl)-thiazole + ATP => 4-Methyl-5-(2-phosphoethyl)-thiazole + ADP + H+  (cytosol)
   Genes: g.25881.CDS.926
   MetaNetX MNXR2946

Subsystem: Thiamine metabolism